Transport, extracellular in Plesiomonas shigelloides NCTC10360
Subsystem of EMBL GEMs Plesiomonas shigelloides NCTC10360, a genome-scale metabolic model of Plesiomonas shigelloides NCTC10360. It holds 44 reactions and 32 genes.
The model file names no subsystems; reactions are grouped by the subsystem or pathway that their identifiers have in BiGG, VMH, KEGG or MetaCyc, so a group may be only a fragment of its pathway.

- Acetaldehyde [extracellular space] ⇌ Acetaldehyde [cytosol]. Acetaldehyde reversible transport, spontaneous (no gene).
- Adenine [extracellular space] + H+ [extracellular space] → Adenine [cytosol] + H+ [cytosol]. Adenine transport in via proton symport, encoded by LPH35_RS04875 [WP_039046096_1].
- L-Alanine [extracellular space] + H+ [extracellular space] ⇌ L-Alanine [cytosol] + H+ [cytosol]. L alanine reversible transport via proton symport, encoded by LPH35_RS03395 [WP_036770007_1].
- L-Alanine [extracellular space] + Sodium [extracellular space] → L-Alanine [cytosol] + Sodium [cytosol]. Alanine-Sodium symporter, encoded by WP_036768768.1.
- D Arabinose [extracellular space] ⇌ D Arabinose [cytosol]. D arabinose reversible transport, no gene assigned.
- L-Aspartate [extracellular space] + 3 H+ [extracellular space] → L-Aspartate [cytosol] + 3 H+ [cytosol]. L-asparate transport via proton symport (3 H), encoded by LPH35_RS01865 [WP_010864333_1].
- Benzoate [extracellular space] ⇌ Benzoate [cytosol]. Benzoate transport (diffusion), spontaneous (no gene).
- 1,5-Diaminopentane [cytosol] + H+ [extracellular space] + L-Lysine [extracellular space] → H+ [cytosol] + L-Lysine [cytosol] + 1,5-Diaminopentane [extracellular space]. Lysine/Cadaverine antiporter, encoded by cadB [WP_010864515_1].
- CO2 [extracellular space] ⇌ CO2 [cytosol]. CO2 transporter via diffusion, spontaneous (no gene).
- Deoxyadenosine [extracellular space] + H+ [extracellular space] → Deoxyadenosine [cytosol] + H+ [cytosol]. Deoxyadenosine transport in via proton symport, encoded by WP_010862480.1 or LPH35_RS02975 [WP_010864574_1].
- Deoxycytidine [extracellular space] + H+ [extracellular space] → Deoxycytidine [cytosol] + H+ [cytosol]. Deoxycytidine transport in via proton symport, encoded by WP_010862480.1 or LPH35_RS02975 [WP_010864574_1].
- Deoxyuridine [extracellular space] + H+ [extracellular space] → Deoxyuridine [cytosol] + H+ [cytosol]. Deoxyuridine transport in via proton symport, encoded by WP_010862480.1 or LPH35_RS02975 [WP_010864574_1].
- Ethanolamine [extracellular space] ⇌ Ethanolamine [cytosol]. Ethanolamine transport via diffusion  extracellular, no gene assigned.
- Formate [extracellular space] ⇌ Formate [cytosol]. Formate transport via diffusion, encoded by focA [WP_010864063_1].
- L-Fucose [extracellular space] + H+ [extracellular space] ⇌ L-Fucose [cytosol] + H+ [cytosol]. L-fucose transport via proton symport, encoded by fucP [WP_010862288_1].
- Fumarate [extracellular space] + 3 H+ [extracellular space] → Fumarate [cytosol] + 3 H+ [cytosol]. Fumarate transport via proton symport (3 H), encoded by LPH35_RS01865 [WP_010864333_1] or dcuC [WP_010864389_1].
- D-Glyceraldehyde [extracellular space] ⇌ D-Glyceraldehyde [cytosol]. Glyceraldehyde facilitated diffusion, encoded by WP_064978281.1.
- Glycerol [cytosol] ⇌ Glycerol [extracellular space]. Glycerol transport via channel, encoded by WP_064978281.1.
- Glycine [extracellular space] + H+ [extracellular space] ⇌ Glycine [cytosol] + H+ [cytosol]. Glycine reversible transport via proton symport, encoded by LPH35_RS03395 [WP_036770007_1].
- Guanine [extracellular space] + H+ [extracellular space] → Guanine [cytosol] + H+ [cytosol]. Guanine reversible transport via proton symport, encoded by LPH35_RS04875 [WP_039046096_1].
- H2O [extracellular space] ⇌ H2O [cytosol]. H2O transport via diffusion, encoded by WP_064977070.1 (can also be spontaneous).
- Hydrogen sulfide [extracellular space] ⇌ Hydrogen sulfide [cytosol]. H2St, spontaneous (no gene).
- H+ [extracellular space] + Indole [extracellular space] ⇌ H+ [cytosol] + Indole [cytosol]. Indole transport via proton symport, reversible, encoded by WP_064977560.1.
- H+ [extracellular space] + Potassium [extracellular space] → H+ [cytosol] + Potassium [cytosol]. Potassium reversible transport  via proton symport, encoded by trkH [WP_010863037_1] or LPH35_RS03760 [WP_010864726_1] or WP_064978063.1.
- H+ [extracellular space] + Lactose [extracellular space] ⇌ H+ [cytosol] + Lactose [cytosol]. Lactose transport via proton symport, no gene assigned.
- H+ [extracellular space] + L-Lysine [extracellular space] → H+ [cytosol] + L-Lysine [cytosol]. L lysine reversible transport via proton symport, encoded by WP_064978002.1.
- 3 H+ [extracellular space] + L-Malate [extracellular space] → 3 H+ [cytosol] + L-Malate [cytosol]. Malate transport via proton symport (3 H), encoded by LPH35_RS01865 [WP_010864333_1].
- Methanol [extracellular space] ⇌ Methanol [cytosol]. Methanol diffusion, no gene assigned.
- Sodium [cytosol] + H+ [extracellular space] → H+ [cytosol] + Sodium [extracellular space]. Sodium proton antiporter  HNA is 11, encoded by WP_064977474.1 or WP_082935519.1.
- 2 Sodium [cytosol] + 3 H+ [extracellular space] → 3 H+ [cytosol] + 2 Sodium [extracellular space]. Sodium proton antiporter (H:NA is 1.5), encoded by nhaB [WP_010864159_1] or WP_039044805.1.
- Ammonium [extracellular space] ⇌ Ammonium [cytosol]. Ammonia reversible transport, encoded by WP_047707797.1 (can also be spontaneous).
- NMN [extracellular space] → NMN [cytosol]. NMN permease, encoded by pnuC [WP_064977838_1].
- O2 [extracellular space] ⇌ O2 [cytosol]. O2 transport  diffusion, spontaneous (no gene).
- H+ [extracellular space] + Phosphate [extracellular space] ⇌ H+ [cytosol] + Phosphate [cytosol]. Phosphate reversible transport via symport, encoded by LPH35_RS07975 [WP_010862543_1] or LPH35_RS13175 [WP_010863516_1] or WP_064978530.1.
- Sodium [extracellular space] + (R)-Pantothenate [extracellular space] ⇌ Sodium [cytosol] + (R)-Pantothenate [cytosol]. Pantothenate sodium symporter, encoded by WP_039046474.1.
- H+ [extracellular space] + L-Proline [extracellular space] ⇌ H+ [cytosol] + L-Proline [cytosol]. L proline reversible transport via proton symport, encoded by proP [WP_010864319_1].
- Ornithine [cytosol] + Putrescine [extracellular space] ⇌ Putrescine [cytosol] + Ornithine [extracellular space]. Putrescine/ornithine antiporter, encoded by potE [WP_081995635_1].
- H+ [extracellular space] + Putrescine [extracellular space] → H+ [cytosol] + Putrescine [cytosol]. Putrescine transport in via proton symport, reversible, encoded by potE [WP_081995635_1].
- Spermidine [cytosol] + H+ [extracellular space] → H+ [cytosol] + Spermidine [extracellular space]. Spermidine transport out via proton antiport, encoded by WP_036768531.1.
- 3 H+ [extracellular space] + Succinate [extracellular space] → 3 H+ [cytosol] + Succinate [cytosol]. Succintate transport via proton symport (3 H), encoded by LPH35_RS01865 [WP_010864333_1].
- H+ [extracellular space] + Succinate [extracellular space] ⇌ H+ [cytosol] + Succinate [cytosol]. Succinate transport via proton symport, encoded by LPH35_RS03310 [WP_039045838_1].
- Uracil [extracellular space] ⇌ Uracil [cytosol]. Uracil transport via facilated diffusion, encoded by LPH35_RS14980 [WP_039044817_1].
- Urea [extracellular space] ⇌ Urea [cytosol]. Urea transport via facilitate diffusion, encoded by WP_064978281.1.
- H+ [extracellular space] + Uridine [extracellular space] → H+ [cytosol] + Uridine [cytosol]. Uridine transport in via proton symport, encoded by WP_010862480.1 or LPH35_RS02975 [WP_010864574_1].